Reactions with no subsystem in Antarctobacter heliothermus (part 1 of 3)
Subsystem of Antarctobacter_heliothermus (AuReMe/HoloInteract), a genome-scale metabolic model of Antarctobacter heliothermus. It holds 408 reactions and 445 genes.

- a carboxypeptidase Taq substrate + H2O -> a proteinogenic amino acid + a peptide in the cytosol. 3.4.11.1-RXN, encoded by BSI__Pflu_U_BE1__k141_83511_7.
- S-adenosyl-L-methionine + a [release factor]-L-glutamine -> a [release factor]-N5-methyl-L-glutamine + S-adenosyl-L-homocysteine + H+ in the cytosol. RXN0-1241, encoded by BSI__Pflu_U_BE1__k141_28335_3.
- S-adenosyl-L-homocysteine + H2O + H+ -> ammonium + S-inosyl-L-homocysteine in the cytosol. S-Adenosyl-L-homocysteine aminohydrolase, encoded by BSI__Pflu_U_BE1__k141_19673_21.
- 4 S-adenosyl-L-methionine + adenine1518/adenine1519 in 16S rRNA -> N6-dimethyladenine1518/N6-dimethyladenine1519in 16S rRNA + 4 S-adenosyl-L-homocysteine + 4 H+ in the cytosol. 16S rRNA (adenine1518-N6/adenine1519-N6)-dimethyltransferase, encoded by BSI__Pflu_U_BE1__k141_28335_5.
- dTTP + H2O -> dTMP + diphosphate + H+ in the cytosol. Nucleoside triphosphate pyrophosphorylase (dttp), encoded by (BSI__Pflu_U_BE1__k141_150289_5) or (BSI__Pflu_U_BE1__k141_135225_5).
- a nucleoside triphosphate + H2O -> a nucleoside 5'-monophosphate + diphosphate + H+ in the cytosol. nucleoside-triphosphate diphosphatase, encoded by (BSI__Pflu_U_BE1__k141_150289_5) or (BSI__Pflu_U_BE1__k141_135225_5).
- a nucleoside 5'-monophosphate + ATP -> a nucleoside diphosphate + ADP in the cytosol. nucleoside monophosphate kinase, encoded by (BSI__Pflu_U_BE1__k141_66312_4) or (BSI__Pflu_U_BE1__k141_156350_5) or (BSI__Pflu_U_BE1__k141_149818_2).
- a single-stranded RNA + phosphate <-> a single-stranded RNA + a nucleoside diphosphate in the cytosol. 2.7.7.8-RXN, encoded by (BSI__Pflu_U_BE1__k141_195945_3) or (BSI__Pflu_U_BE1__k141_195945_2).
- a single-stranded RNA + H2O <-> 2 an rRNA fragment in the cytosol. RXN0-6527, encoded by BSI__Pflu_U_BE1__k141_12855_13.
- 2-dehydropantoate + NADH + H+ -> (S)-pantoate + NAD+ in the cytosol. RXN-22913, encoded by (BSI__Pflu_U_BE1__k141_139078_8) or (BSI__Pflu_U_BE1__k141_137736_3) or (BSI__Pflu_U_BE1__k141_118210_7).
- S-adenosyl-L-methionine + a cytidine1402 in 16S rRNA -> S-adenosyl-L-homocysteine + an N4-methylcytidine1402 in 16S rRNA + H+ in the cytosol. 16S rRNA (cytosine1402-N4)-methyltransferase, encoded by BSI__Pflu_U_BE1__k141_27159_4.
- an alkylated DNA + H2O -> a DNA containing an apurinic/apyrimidinic site + an alkylated nucleobase in the cytosol. 3-methyladenine DNA glycosylase II, encoded by BSI__Pflu_U_BE1__k141_82598_2.
- a DNA containing an apurinic/apyrimidinic site -> a DNA with 3'-terminal unsaturated sugar + a 5'-phospho-[DNA] + H+ in the cytosol. AP endonuclease class I, encoded by (BSI__Pflu_U_BE1__k141_6271_4) or (BSI__Pflu_U_BE1__k141_101470_4).
- a [DNA]-3'-hydroxyl + a 5'-phospho-[DNA] + GTP -> a deoxyribonucleic acid + GMP + diphosphate in the cytosol. RXN-15713, encoded by BSI__Pflu_U_BE1__k141_68281_10.
- a 2'-deoxyribonucleoside 5'-triphosphate + a deoxyribonucleic acid -> a deoxyribonucleic acid + 2 phosphate in the cytosol. RXN-20927, encoded by (BSI__Pflu_U_BE1__k141_74220_5) or (BSI__Pflu_U_BE1__k141_140843_5) or (BSI__Pflu_U_BE1__k141_117778_6) or (BSI__Pflu_U_BE1__k141_111171_1) or (BSI__Pflu_U_BE1__k141_73432_5) or (BSI__Pflu_U_BE1__k141_149818_1) or (BSI__Pflu_U_BE1__k141_6271_1) or (BSI__Pflu_U_BE1__k141_135440_1) or (BSI__Pflu_U_BE1__k141_142206_4) or (BSI__Pflu_U_BE1__k141_118337_6) or (BSI__Pflu_U_BE1__k141_35413_7) or (BSI__Pflu_U_BE1__k141_12855_6) or (BSI__Pflu_U_BE1__k141_26501_1).
- a 2'-deoxyribonucleoside 5'-triphosphate + a deoxyribonucleic acid -> diphosphate + a deoxyribonucleic acid in the cytosol. DNA-DIRECTED-DNA-POLYMERASE-RXN, encoded by (BSI__Pflu_U_BE1__k141_74220_5) or (BSI__Pflu_U_BE1__k141_140843_5) or (BSI__Pflu_U_BE1__k141_117778_6) or (BSI__Pflu_U_BE1__k141_111171_1) or (BSI__Pflu_U_BE1__k141_73432_5) or (BSI__Pflu_U_BE1__k141_149818_1) or (BSI__Pflu_U_BE1__k141_6271_1) or (BSI__Pflu_U_BE1__k141_135440_1) or (BSI__Pflu_U_BE1__k141_142206_4) or (BSI__Pflu_U_BE1__k141_118337_6) or (BSI__Pflu_U_BE1__k141_35413_7) or (BSI__Pflu_U_BE1__k141_12855_6) or (BSI__Pflu_U_BE1__k141_26501_1).
- a 2'-deoxyribonucleoside 5'-triphosphate + a deoxyribonucleic acid -> diphosphate + a deoxyribonucleic acid in the cytosol. RNA-DIRECTED-DNA-POLYMERASE-RXN, encoded by BSI__Pflu_U_BE1__k141_131196_1.
- a [DNA]-3'-hydroxyl + a 5'-phospho-[DNA] + ATP -> a deoxyribonucleic acid + AMP + diphosphate in the cytosol. DNA joinase, encoded by BSI__Pflu_U_BE1__k141_68281_10.
- a [DNA]-3'-hydroxyl + a 5'-phospho-[DNA] + ADP -> a deoxyribonucleic acid + AMP + phosphate in the cytosol. RXN-15712, encoded by BSI__Pflu_U_BE1__k141_68281_10.
- a [DNA]-3'-hydroxyl + a 5'-phospho-[DNA] + NAD+ -> a deoxyribonucleic acid + AMP + β-nicotinamide D-ribonucleotide + H+ in the cytosol. DNA joinase, encoded by (BSI__Pflu_U_BE1__k141_68281_10) or (BSI__Pflu_U_BE1__k141_33934_9).
- 4-phospho-D-erythronate + NAD+ -> glycerone phosphate + CO2 + NADH in the cytosol. RXN-18601, encoded by BSI__Pflu_U_BE1__k141_118210_10.
- D-sedoheptulose 1-phosphate <-> glycerone phosphate + D-erythrose in the cytosol. RXN-19916, encoded by BSI__Pflu_U_BE1__k141_94020_7.
- 2 geranylgeranyl diphosphate -> 15-cis-phytoene + 2 diphosphate in the cytosol. 15-cis-phytoene synthase, encoded by BSI__Pflu_U_BE1__k141_82598_5.
- 4-phospho-D-threonate + NAD+ -> glycerone phosphate + CO2 + NADH in the cytosol. RXN-18600, encoded by BSI__Pflu_U_BE1__k141_118210_10.
- β-citryl-L-glutamine + H2O -> L-glutamine + citrate in the cytosol. RXN-20718, encoded by BSI__Pflu_U_BE1__k141_143667_4.
- acetyl-CoA + citrate <-> acetate + (3S)-citryl-CoA in the cytosol. Acetyl-CoA:citrate CoA-transferase, encoded by BSI__Pflu_U_BE1__k141_139480_2.
- acetyl-CoA + oxalate <-> oxalyl-CoA + acetate in the cytosol. acetyl-CoA:oxalate CoA-transferase, encoded by BSI__Pflu_U_BE1__k141_111106_2.
- acetic acid <-> acetate + H+ in the cytosol. RXN-22319, no gene assigned.
- acetyl-CoA + (E)-glutaconate <-> acetate + (E)-glutaconyl-CoA in the cytosol. (E)-Glutaconate CoA-transferase, encoded by (BSI__Pflu_U_BE1__k141_38637_3) or (BSI__Pflu_U_BE1__k141_38637_4).
- citrate <-> D-threo-isocitrate in the cytosol. aconitate hydratase, putative / citrate hydro-lyase/aconitase, putative, encoded by BSI__Pflu_U_BE1__k141_128596_28.
- β-citryl-L-glutamate + H2O -> L-glutamate + citrate in the cytosol. RXN-20717, encoded by BSI__Pflu_U_BE1__k141_143667_4.
- L-glutamate + L-alanine + ATP -> γ-L-glutamyl-D-alanine + ADP + phosphate + H+ in the cytosol. RXN-20406, encoded by BSI__Pflu_U_BE1__k141_14083_3.
- glycine + γ-L-glutamyl-D-alanine + ATP -> norophthalmate + ADP + phosphate + H+ in the cytosol. RXN-20407, encoded by BSI__Pflu_U_BE1__k141_99641_3.
- oxidized factor 420-2 + L-glutamate + ATP -> H+ + coenzyme α-F420-3 + ADP + phosphate in the cytosol. CofF protein, encoded by (BSI__Pflu_U_BE1__k141_76399_1) or (BSI__Pflu_U_BE1__k141_124779_9).
- a (6S)-5-formyltetrahydrofolate + L-glutamate + ATP -> a (6S)-5-formyltetrahydrofolate + ADP + phosphate in the cytosol. RXN-6341, encoded by BSI__Pflu_U_BE1__k141_1237_2.
- UDP-N-acetyl-α-D-muramoyl-L-alanyl-γ-D-glutamyl-meso-2,6-diaminopimelate + D-alanyl-D-lactate + ATP -> UDP-N-acetyl-α-D-muramoyl-L-alanyl-γ-D-glutamyl-meso-2,6-diaminopimeloyl-D-alanyl-D-lactate + ADP + phosphate + H+ in the cytosol. RXN-22608, encoded by BSI__Pflu_U_BE1__k141_27159_8.
- UDP-N-acetyl-α-D-muramoyl-L-alanyl-γ-D-glutamyl-meso-2,6-diaminopimeloyl-D-alanyl-D-lactate + di-trans,octa-cis-undecaprenyl phosphate -> Und-PP-Mur2Ac-L-Ala-γ-D-Glu-DAP-D-Ala-D-Lac + UMP in the cytosol. RXN-22610, encoded by BSI__Pflu_U_BE1__k141_27159_9.
- N-ethylglycine + H2O + dioxygen + H+ -> glyoxylate + ethylamine + hydrogen peroxide in the cytosol. N-ethylglycine:oxygen oxidoreductase (deaminating), encoded by BSI__Pflu_U_BE1__k141_8242_5.
- (3R)-3-hydroxy-D-aspartate <-> glycine + glyoxylate in the cytosol. 3-hydroxy-D-aspartate aldolase, encoded by (BSI__Pflu_U_BE1__k141_96249_1) or (BSI__Pflu_U_BE1__k141_96470_6).
- (3S)-3-hydroxy-D-aspartate <-> glycine + glyoxylate in the cytosol. 3-hydroxy-D-aspartate aldolase, encoded by (BSI__Pflu_U_BE1__k141_96249_1) or (BSI__Pflu_U_BE1__k141_96470_6).
- 4-hydroxy-L-threonine <-> glycine + glycolaldehyde in the cytosol. 4-hydroxy-L-threonine aldolase, encoded by BSI__Pflu_U_BE1__k141_25705_7.
- D-erythro-7,8-dihydroneopterin + dioxygen <-> 7,8-dihydroxanthopterin + formate + glycolaldehyde + H+ in the cytosol. RXN-16480, encoded by BSI__Pflu_U_BE1__k141_162_4.
- formyl-CoA + succinate <-> formate + succinyl-CoA in the cytosol. RXN-19490, encoded by BSI__Pflu_U_BE1__k141_125905_4.
- a [protein] N-terminal-formyl-L-methionine + H2O <-> an N-terminal L-methionyl-[protein] + formate in the cytosol. Formyl-L-methionyl peptide amidohydrolase, encoded by (BSI__Pflu_U_BE1__k141_172951_3) or (BSI__Pflu_U_BE1__k141_172951_4) or (BSI__Pflu_U_BE1__k141_172951_2).
- succinyl-CoA + a 3-oxoacid <-> succinate + a 2,3,4-saturated 3-oxoacyl-CoA in the cytosol. 3-ketoacid CoA-transferase, encoded by (BSI__Pflu_U_BE1__k141_161218_9) or (BSI__Pflu_U_BE1__k141_161218_8).
- O-succinyl-L-homoserine + methanethiol <-> L-methionine + succinate + H+ in the cytosol. O-succinylhomoserine lyase (methanethiol), encoded by BSI__Pflu_U_BE1__k141_194986_11.
- L-methionine + hydrogen peroxide -> L-methionine-(S)-S-oxide + H2O in the cytosol. RXN0-7187, no gene assigned.
- L-methionine + hydrogen peroxide -> L-methionine S-oxide + H2O in the cytosol. L-methionine S-oxide reductase (H2O2), no gene assigned.
- L-methionine + hydrogen peroxide -> L-methionine-(R)-S-oxide + H2O in the cytosol. RXN0-7188, no gene assigned.
- caldariellaquinone + succinate -> caldariellaquinol + fumarate in the cytosol. RXN-15378, encoded by (BSI__Pflu_U_BE1__k141_39026_8) or (BSI__Pflu_U_BE1__k141_63420_1).
- glutathione + fumarate -> S-(2-succinyl)-glutathione in the cytosol. RXN-22643, no gene assigned.
- menaquinone-9 + succinate -> menaquinol-9 + fumarate in the cytosol. RXN-21393, encoded by (BSI__Pflu_U_BE1__k141_39026_8) or (BSI__Pflu_U_BE1__k141_63420_1).
- ubiquinone-6 + succinate -> ubiquinol-6 + fumarate in the cytosol. succinate dehydrogenase (ubiquinone-6), mitochondrial, encoded by (BSI__Pflu_U_BE1__k141_39026_8) or (BSI__Pflu_U_BE1__k141_63420_1).
- H+ + 2-iminoacetate + H2O -> glyoxylate + ammonium in the cytosol. RXN-13329, no gene assigned.
- sarcosine + H2O + dioxygen -> glyoxylate + methylamine + hydrogen peroxide in the cytosol. sarcosine:oxygen oxidoreductase (deaminating), encoded by BSI__Pflu_U_BE1__k141_8242_5.
- dimethylamine + H2O + an oxidized electron-transfer flavoprotein + H+ <-> formaldehyde + methylamine + a reduced electron-transfer flavoprotein in the cytosol. DMADh, encoded by BSI__Pflu_U_BE1__k141_68544_1.
- trimethylamine + H2O + an oxidized electron-transfer flavoprotein + H+ <-> dimethylamine + formaldehyde + a reduced electron-transfer flavoprotein in the cytosol. TMADh, encoded by BSI__Pflu_U_BE1__k141_68544_1.
- a ubiquinone + a reduced electron-transfer flavoprotein -> a ubiquinol + an oxidized electron-transfer flavoprotein + H+ in the cytosol. ETF-QO, encoded by BSI__Pflu_U_BE1__k141_113131_2.
- (5Z)-dodecenoyl-CoA + an oxidized electron-transfer flavoprotein + H+ -> (2E,5Z)-dodecenoyl-CoA + a reduced electron-transfer flavoprotein in the cytosol. RXN-17796, encoded by (BSI__Pflu_U_BE1__k141_48901_2) or (BSI__Pflu_U_BE1__k141_9249_8) or (BSI__Pflu_U_BE1__k141_163863_6) or (BSI__Pflu_U_BE1__k141_3564_8) or (BSI__Pflu_U_BE1__k141_36119_5).
- a reduced electron-transfer flavoprotein + ubiquinone-6 -> an oxidized electron-transfer flavoprotein + ubiquinol-6 + H+ in the cytosol. 1.5.5.1-RXN-YEAST, encoded by BSI__Pflu_U_BE1__k141_113131_2.
- lauroyl-CoA + an oxidized electron-transfer flavoprotein + H+ -> (2E)-dodec-2-enoyl-CoA + a reduced electron-transfer flavoprotein in the cytosol. lauroyl-CoA dehydrogenase, encoded by (BSI__Pflu_U_BE1__k141_48901_2) or (BSI__Pflu_U_BE1__k141_9249_8) or (BSI__Pflu_U_BE1__k141_163863_6) or (BSI__Pflu_U_BE1__k141_3564_8) or (BSI__Pflu_U_BE1__k141_36119_5).
- 8-phenyloctanoyl-CoA + an oxidized electron-transfer flavoprotein + H+ -> (2E)-phenyloct-2-enoyl-CoA + a reduced electron-transfer flavoprotein in the cytosol. RXN1G01-39, encoded by (BSI__Pflu_U_BE1__k141_48901_2) or (BSI__Pflu_U_BE1__k141_9249_8) or (BSI__Pflu_U_BE1__k141_163863_6) or (BSI__Pflu_U_BE1__k141_3564_8) or (BSI__Pflu_U_BE1__k141_36119_5).
- glutaryl-CoA + an oxidized electron-transfer flavoprotein + 2 H+ -> crotonyl-CoA + CO2 + a reduced electron-transfer flavoprotein in the cytosol. glutaryl coenzyme A dehydrogenase, encoded by BSI__Pflu_U_BE1__k141_39186_16.
- norfuraneol + formaldehyde -> 4-hydroxy-5-methyl-2-methylene-3(2H)-furanone + H2O in the cytosol. RXN-9559, no gene assigned.
- S-adenosyl-L-methionine + guanosine2251 in 23S rRNA -> 2-O-methylguanosine2251 in 23S rRNA + S-adenosyl-L-homocysteine + H+ in the cytosol. 23S rRNA (guanosine2251-2'-O)-methyltransferase, encoded by BSI__Pflu_U_BE1__k141_143005_3.
- ATP + H2O + a supercoiled duplex DNA -> ADP + phosphate + 2 a single stranded DNA in the cytosol. RXN0-4261, encoded by (BSI__Pflu_U_BE1__k141_121299_7) or (BSI__Pflu_U_BE1__k141_124779_22) or (BSI__Pflu_U_BE1__k141_142421_9) or (BSI__Pflu_U_BE1__k141_177461_1) or (BSI__Pflu_U_BE1__k141_121299_5) or (BSI__Pflu_U_BE1__k141_83218_2) or (BSI__Pflu_U_BE1__k141_33044_1) or (BSI__Pflu_U_BE1__k141_177461_2) or (BSI__Pflu_U_BE1__k141_117368_3) or (BSI__Pflu_U_BE1__k141_82167_4) or (BSI__Pflu_U_BE1__k141_121725_3).
- a single stranded DNA + H2O -> a ribonucleoside 5'-monophosphate + a single-stranded oligodeoxyribonucleotide in the cytosol. E. coli exonuclease VII, encoded by (BSI__Pflu_U_BE1__k141_193314_11) or (BSI__Pflu_U_BE1__k141_137592_4).
- a double stranded DNA + H2O -> a 5'-phosphooligonucleotide in the cytosol. E. coli exonuclease V, encoded by (BSI__Pflu_U_BE1__k141_26230_17) or (BSI__Pflu_U_BE1__k141_3564_3).
- a peptide with an N-terminal Xaa-L-proline + H2O -> a proteinogenic amino acid + a peptide with an N-terminal L-proline + H+ in the cytosol. 3.4.11.1-RXN, encoded by (BSI__Pflu_U_BE1__k141_140843_4) or (BSI__Pflu_U_BE1__k141_188893_1).
- GDP-4-dehydro-α-D-rhamnose + NADPH + H+ -> GDP-β-L-fucose + NADP+ in the cytosol. GDP-4-keto-6-deoxy-D-mannose-3,5-epimerase-4-reductase, encoded by BSI__Pflu_U_BE1__k141_117088_3.
- (2E,4Z)-deca-2,4-dienoyl-CoA + NADPH + H+ -> (2E)-dec-2-enoyl-CoA + NADP+ in the cytosol. 2,4-dienoyl-CoA reductase (NADPH), encoded by (BSI__Pflu_U_BE1__k141_3040_3) or (BSI__Pflu_U_BE1__k141_173042_11).
- a (2E,4Z)-2,4-dienoyl-CoA + NADPH + H+ -> a (2E)-2-enoyl-CoA + NADP+ in the cytosol. RXN-20995, encoded by (BSI__Pflu_U_BE1__k141_3040_3) or (BSI__Pflu_U_BE1__k141_173042_11).
- S-adenosyl-L-methionine + a uracil1498 in 16S rRNA -> S-adenosyl-L-homocysteine + an N3-methyluracil1498 in 16S rRNA + H+ in the cytosol. 16S rRNA (uracil1498-N3)-methyltransferase, encoded by (BSI__Pflu_U_BE1__k141_14083_1) or (BSI__Pflu_U_BE1__k141_150234_5).
- dioxygen + an (S)-2-hydroxycarboxylate -> hydrogen peroxide + a 2-oxo carboxylate in the cytosol. (S)-2-hydroxy-acid oxidase, encoded by (BSI__Pflu_U_BE1__k141_120510_1) or (BSI__Pflu_U_BE1__k141_115881_1).
- 2,2-dichloroacetate + H2O -> glyoxylate + 2 chloride + 2 H+ in the cytosol. RXN-19609, encoded by (BSI__Pflu_U_BE1__k141_9249_11) or (BSI__Pflu_U_BE1__k141_118337_7) or (BSI__Pflu_U_BE1__k141_163485_11) or (BSI__Pflu_U_BE1__k141_150289_2) or (BSI__Pflu_U_BE1__k141_115745_1) or (BSI__Pflu_U_BE1__k141_33915_2) or (BSI__Pflu_U_BE1__k141_62277_7) or (BSI__Pflu_U_BE1__k141_155441_3) or (BSI__Pflu_U_BE1__k141_163485_17).
- an organic molecule + chloride + hydrogen peroxide + H+ -> an organochlorine compound + 2 H2O in the cytosol. CPO, encoded by BSI__Pflu_U_BE1__k141_44442_10.
- S-adenosyl-L-methionine + a cytosine in DNA -> a 5-methylcytosine in DNA + S-adenosyl-L-homocysteine + H+ in the cytosol. DNA (cytosine-5-)-methyltransferase, encoded by BSI__Pflu_U_BE1__k141_115708_1.
- a protein + H2O -> 2 a peptide + 2 H+ in the cytosol. 3.4.21.92-RXN, encoded by BSI__Pflu_U_BE1__k141_77848_3.
- felinine + H2O -> 3-methyl-3-sulfanylbutan-1-ol + pyruvate + ammonium in the cytosol. RXN-19547, encoded by BSI__Pflu_U_BE1__k141_172951_5.
- (R)-4-hydroxy-4-methyl-2-oxoglutarate <-> 2 pyruvate in the cytosol. RXN-12074, encoded by (BSI__Pflu_U_BE1__k141_186509_4) or (BSI__Pflu_U_BE1__k141_5603_7).
- H2O + NAD+ + (2S)-2-{[1-(R)-carboxyethyl]amino}pentanoate <-> H+ + NADH + pyruvate + L-norvaline in the cytosol. (2S)-2-{[1-(R)-carboxyethyl]amino}pentanoate dehydrogenase (NAD+,, encoded by BSI__Pflu_U_BE1__k141_36086_11.
- S-fenclorimyl-L-cysteine + H2O -> 6-chloro-2-phenyl-4-sulfanylpyrimidine + pyruvate + ammonium in the cytosol. RXN-19583, encoded by BSI__Pflu_U_BE1__k141_172951_5.
- RNase III mRNA processing substrate + 2 H2O -> RNase III processing product mRNA + 2 an mRNA fragment in the cytosol. RNase III, encoded by BSI__Pflu_U_BE1__k141_99318_9.
- S-(5-hydroxypentan-3-yl)-L-cysteine + H2O -> 3-sulfanylpentan-1-ol + pyruvate + ammonium in the cytosol. RXN-19554, encoded by BSI__Pflu_U_BE1__k141_172951_5.
- an S-alkyl-L-cysteine + H2O -> an alkyl-thiol + pyruvate + ammonium in the cytosol. S-alkyl-L-cysteinase, encoded by BSI__Pflu_U_BE1__k141_172951_5.
- S-benzyl-L-cysteine + H2O -> benzyl thiol + pyruvate + ammonium in the cytosol. RXN-19560, encoded by BSI__Pflu_U_BE1__k141_172951_5.
- S-(1-hydroxyhexan-3-yl)-L-cysteine + H2O -> 3-sulfanylhexan-1-ol + pyruvate + ammonium in the cytosol. RXN-19550, encoded by BSI__Pflu_U_BE1__k141_172951_5.
- S-(4-hydroxy-2-methylpentan-2-yl)-L-cysteine + H2O -> 4-methyl-4-sulfanylpentan-2-ol + pyruvate + ammonium in the cytosol. RXN-19556, encoded by BSI__Pflu_U_BE1__k141_172951_5.
- roseoflavin + ATP -> roseoflavin 5'-phosphate + ADP + H+ in the cytosol. RXN-18510, encoded by BSI__Pflu_U_BE1__k141_25705_5.
- roseoflavin 5'-phosphate + ATP + H+ -> roseoflavin adenine dinucleotide + diphosphate in the cytosol. RXN-18511, encoded by BSI__Pflu_U_BE1__k141_25705_5.
- S-ethyl-L-cysteine + H2O -> ethanethiol + pyruvate + ammonium in the cytosol. RXN-19562, encoded by BSI__Pflu_U_BE1__k141_172951_5.
- S-(4-hydroxy-3-methylbutan-2-yl)-L-cysteine + H2O -> 2-methyl-3-sulfanylbutan-1-ol + pyruvate + ammonium in the cytosol. RXN-19552, encoded by BSI__Pflu_U_BE1__k141_172951_5.
- L-djenkolate + H2O -> S-(sulfanylmethyl)-L-cysteine + pyruvate + ammonium in the cytosol. RXN-18212, encoded by BSI__Pflu_U_BE1__k141_172951_5.
- S-(4-oxo-2-methylpentan-2-yl)-L-cysteine + H2O -> 4-methyl-4-sulfanylpentan-2-one + pyruvate + ammonium in the cytosol. RXN-19558, encoded by BSI__Pflu_U_BE1__k141_172951_5.
- a sulfurated + hydrogen cyanide -> an unsulfurated + thiocyanate + H+ in the cytosol. RXN0-6359, encoded by BSI__Pflu_U_BE1__k141_74220_3.
- thiocyanate <-> isothiocyanate in the cytosol. RXN-18232, no gene assigned.
- 4 Mn2+ + 2 dioxygen + 4 H2O -> 4 MnIVO2 + 8 H+ in the cytosol. RXN-18154, encoded by BSI__Pflu_U_BE1__k141_73993_10.
- MoO2-molybdopterin cofactor + ATP + H+ -> adenylyl molybdenum cofactor + diphosphate in the cytosol. RXN-16427, encoded by BSI__Pflu_U_BE1__k141_72114_1.
- MoO2-molybdopterin cofactor + molybdopterin + 2 GTP + 3 H+ -> bis(guanylyl molybdopterin) cofactor + 2 diphosphate + H2O in the cytosol. RXN-21601, encoded by BSI__Pflu_U_BE1__k141_72114_1.
- H2O + a protein -> 2 a peptide + 2 H+ in the cytosol. 3.4.21.92-RXN, encoded by (BSI__Pflu_U_BE1__k141_45299_13) or (BSI__Pflu_U_BE1__k141_193089_5) or (BSI__Pflu_U_BE1__k141_172289_3).
- S-adenosyl-L-methionine + a pseudouridine1915 in 23S rRNA -> S-adenosyl-L-homocysteine + an N3-methylpseudouridine1915 in 23S rRNA + H+ in the cytosol. 23S rRNA (pseudouridine1915-N3)-methyltransferase, encoded by BSI__Pflu_U_BE1__k141_114918_6.
- L-lysine + NAD+ <-> 2 H+ + 1-piperideine 6-carboxylate + NADH + ammonium in the cytosol. L-lysine 6-dehydrogenase, encoded by BSI__Pflu_U_BE1__k141_71010_2.
- H2O + an N-modified aminoacyl-[tRNA] -> an uncharged tRNA + an N-modified amino acid + H+ in the cytosol. N-substituted aminoacyl transfer RNA hydrolase, encoded by (BSI__Pflu_U_BE1__k141_129294_6) or (BSI__Pflu_U_BE1__k141_193560_2).
- an L-asparaginyl-[tRNAAsn] + H2O -> L-asparagine + tRNAAsn + H+ in the cytosol. L-asparaginyl-tRNAasn hydrolase, encoded by (BSI__Pflu_U_BE1__k141_129294_6) or (BSI__Pflu_U_BE1__k141_193560_2).
- isethionate + FMNH2 + dioxygen -> glycolaldehyde + sulfite + H2O + FMN + 2 H+ in the cytosol. FMNH2-dependent monooxygenase, encoded by BSI__Pflu_U_BE1__k141_68522_5.
- H+ + sulfite <-> hydrogensulfite in the cytosol. RXN-8315, no gene assigned.
- a tripeptide + H2O -> a proteinogenic amino acid + a dipeptide in the cytosol. alanine-phenylalanine-proline arylamidase, encoded by BSI__Pflu_U_BE1__k141_169816_1.
- H2O + a dipeptide -> 2 a proteinogenic amino acid in the cytosol. MDP, encoded by (BSI__Pflu_U_BE1__k141_122326_3) or (BSI__Pflu_U_BE1__k141_40207_3) or (BSI__Pflu_U_BE1__k141_61894_7).
- 3-(N-morpholino)propanesulfonate + FMNH2 + dioxygen -> 3-(N-morpholino)propanal + sulfite + H2O + FMN + 2 H+ in the cytosol. RXN-15341, encoded by BSI__Pflu_U_BE1__k141_68522_5.
- 1-butanesulfonate + dioxygen + FMNH2 -> 1-butanal + sulfite + H2O + FMN + 2 H+ in the cytosol. FMN-dependent monooxygenase (taurine), encoded by BSI__Pflu_U_BE1__k141_68522_5.
- norfuraneol + 1-butanal -> (2E)-2-butylidene-4-hydroxy-5-methyl-3(2H)-furanone + H2O in the cytosol. RXN-9562, no gene assigned.
- (2R,3S)-3-isopropylmalate + NAD+ -> 4-methyl-2-oxopentanoate + CO2 + NADH in the cytosol. 3-isopropylmalate dehydrogenase, encoded by (BSI__Pflu_U_BE1__k141_69268_2) or (BSI__Pflu_U_BE1__k141_45864_1) or (BSI__Pflu_U_BE1__k141_166918_4).
- 4-methyl-2-oxopentanoate + a [BCAA dehydrogenase E2 protein] N6-lipoyl-L-lysine + H+ -> a [apo BCAA dehydrogenase E2 protein] N6-S-[3-methylbutanoyl]dihydrolipoyl-L-lysine + CO2 in the cytosol. 4-methyl-2-oxopentanoate dehydrogenase (lipoamide), encoded by BSI__Pflu_U_BE1__k141_167594_7.
- a long-linear α-D-glucan + α-D-glucopyranose <-> 2 a short 1,4-α-D-glucan in the cytosol. (1->4)-alpha-D-glucan:(1->4)-alpha-D-glucan 4-alpha-D-glycosyltransferase, encoded by BSI__Pflu_U_BE1__k141_114331_10.
- an α-D-galactoside + H2O -> α-D-galactopyranose + a non galactosylated galactose acceptor in the cytosol. alpha-D-galactosidase, encoded by (BSI__Pflu_U_BE1__k141_133833_1) or (BSI__Pflu_U_BE1__k141_30534_1).
- 3-ethyl-2-oxosuccinate + H+ -> 2-oxovalerate + CO2 in the cytosol. RXN-18211, no gene assigned.
- (3S)-3-methyl-2-oxopentanoate + a [BCAA dehydrogenase E2 protein] N6-lipoyl-L-lysine + H+ <-> an [apo BCAA dehydrogenase E2 protein] N6-S-[2-methylbutanoyl]dihydrolipoyl-L-lysine + CO2 in the cytosol. 3-methyl-2-oxobutanoate dehydrogenase [(S)-2-methylbutanoyl-transferring), encoded by BSI__Pflu_U_BE1__k141_167594_7.
- p-nitrophenyl-α-D-galactopyranoside + H2O -> Galactose + 4-nitrophenol + H+ in the cytosol. RXN-17830, encoded by (BSI__Pflu_U_BE1__k141_133833_1) or (BSI__Pflu_U_BE1__k141_30534_1).
- aldehydo-D-galactose <-> Galactose in the cytosol. RXN-14409, no gene assigned.
- a globotriosylceramide + H2O -> a lactosylceramide + Galactose in the cytosol. alpha-D-galactosyl-(1->4)-beta-D-galactosyl-(1->4)-beta-D-glucosyl-(1&harr,1)-ceramide galactohydrolase, encoded by (BSI__Pflu_U_BE1__k141_133833_1) or (BSI__Pflu_U_BE1__k141_30534_1).
- 2,3-diaminopropanoate + H2O -> 2 ammonium + pyruvate in the cytosol. 2,3-diaminopropanoate ammonia-lyase, encoded by BSI__Pflu_U_BE1__k141_128250_3.
- ATP + D-sedoheptulose -> ADP + D-sedoheptulose 1-phosphate + H+ in the cytosol. ATP:sedoheptulose 7-phosphate, encoded by (BSI__Pflu_U_BE1__k141_23428_5) or (BSI__Pflu_U_BE1__k141_6271_3).
- protochlorophyllide a + NADPH + H+ + hν -> chlorophyllide a + NADP+ in the cytosol. NADPH-protochlorophyllide oxidoreductase, encoded by BSI__Pflu_U_BE1__k141_66348_2.
- an [RNA]-3'-hydroxyl + a 5'-phospho-ribonucleoside-[RNA] + ATP -> a ribonucleic acid + AMP + diphosphate in the cytosol. RNA ligase, encoded by BSI__Pflu_U_BE1__k141_66192_4.
- a ribonucleic acid + H2O -> an [RNA]-3'-ribonucleoside-3'-phosphate + a 5'-hydroxy-ribonucleotide-3'-[RNA] + H+ in the cytosol. Escherichia coli ribonuclease I', encoded by BSI__Pflu_U_BE1__k141_12855_13.
- a nucleoside triphosphate + a ribonucleic acid -> diphosphate + a ribonucleic acid in the cytosol. DNA-DIRECTED-RNA-POLYMERASE-RXN, encoded by (BSI__Pflu_U_BE1__k141_108349_10) or (BSI__Pflu_U_BE1__k141_74486_7) or (BSI__Pflu_U_BE1__k141_37862_4) or (BSI__Pflu_U_BE1__k141_179636_10).
- 2 ATP + 2 cob(II)alamin-[CblC-CblD complex] + a [reduced flavoprotein] + 2 an apo-["base-off/His-on" B12-enzyme] -> 2 a holo-["base-off/His-on" B12-enzyme] + 2 triphosphate + an [oxidized flavoprotein] + 2 a [cyanocobalamin reductase CblC] + 2 a [cobalamin trafficking protein CblD] in the cytosol. RXN-19368, encoded by (BSI__Pflu_U_BE1__k141_175630_4) or (BSI__Pflu_U_BE1__k141_112472_3).
- a [protein]-L-proline (ω = 180) <-> a [protein]-L-proline (ω = 0) in the cytosol. Peptidylproline cis-trans-isomerase, encoded by (BSI__Pflu_U_BE1__k141_28335_7) or (BSI__Pflu_U_BE1__k141_52142_1) or (BSI__Pflu_U_BE1__k141_18050_1) or (BSI__Pflu_U_BE1__k141_133305_1).
- a pyrimidine ribonucleotide + H2O -> D-ribose 5-phosphate + a pyrimidine base in the cytosol. Pyr5N, encoded by BSI__Pflu_U_BE1__k141_64492_2.
- 2 ATP + 2 cob(II)alamin + a [reduced flavoprotein] -> 2 adenosylcobalamin + 2 triphosphate + an [oxidized flavoprotein] + 2 H+ in the cytosol. RXN-19335, encoded by (BSI__Pflu_U_BE1__k141_175630_4) or (BSI__Pflu_U_BE1__k141_112472_3).
- folate + H2O -> pteroate + D-or-L-glutamate in the cytosol. N-pteroyl-L-glutamate hydrolase, encoded by BSI__Pflu_U_BE1__k141_167326_8.
- 2 ATP + 2 cob(II)yrinate a,c-diamide + a [reduced flavoprotein] -> 2 adenosyl-cob(III)yrinate a,c-diamide + 2 triphosphate + an [oxidized flavoprotein] + 2 H+ in the cytosol. RXN-19339, encoded by (BSI__Pflu_U_BE1__k141_175630_4) or (BSI__Pflu_U_BE1__k141_112472_3).
- 2 ATP + 2 cob(II)alamin-[CblC-CblD complex] + a [reduced flavoprotein] + 2 an apo-methylmalonyl-CoA mutase -> 2 adenosylcobalamin-[methylmalonyl-CoA mutase] + 2 triphosphate + an [oxidized flavoprotein] + 2 a [cyanocobalamin reductase CblC] + 2 a [cobalamin trafficking protein CblD] in the cytosol. RXN-19369, encoded by (BSI__Pflu_U_BE1__k141_175630_4) or (BSI__Pflu_U_BE1__k141_112472_3).
- D-erythrose 4-phosphate <-> D-threose 4-phosphate in the cytosol. RXN-22715, encoded by BSI__Pflu_U_BE1__k141_21314_1.
- α-D-glucopyranose <-> α-D-fructofuranose in the cytosol. glucose isomerase, encoded by BSI__Pflu_U_BE1__k141_50846_1.
- L-Arabinofuranose <-> L-ribulofuranose in the cytosol. RXN-22739, encoded by BSI__Pflu_U_BE1__k141_50846_1.